One subsystem of Path2Models BMID000000141437, a genome-scale metabolic model of Arcobacter butzleri ED-1: 3 reactions and 4 genes.
The model assigns no subsystems; reactions are grouped by the KEGG pathway of their KEGG reaction, so a group may be only a fragment of its pathway. Arrows are two-way because the pipeline did not curate directions.

reaction | equation | compartment | EC | gene rule | PMID
5,10-Methylenetetrahydrofolate:glycine hydroxymethyltransferase | (6R)-5,10-methylenetetrahydrofolate + H2O + glycine <=> L-serine + (6S)-5,6,7,8-tetrahydrofolate | intracellular | 2.1.2.1 | ABED_0610 or ABED_1364 | -
L-Asparagine amidohydrolase | NH4(+) + L-aspartate(1-) <=> L-asparagine zwitterion + H2O | intracellular | 3.5.1.1, 3.5.1.38, 3.5.5.4 | ABED_1468 or ABED_0045 | -
L-aspartate:ammonia ligase (AMP-forming) | H(+) + diphosphate(3-) + AMP + L-asparagine zwitterion <=> NH4(+) + ATP + L-aspartate(1-) | intracellular | 6.3.1.1, 6.3.5.4 | ABED_0045 or ABED_1468 | -

Subsystem: Cyanoamino acid metabolism